1,4-dimethylbenzene degradation to 4-methylbenzoate in an organism or community that the file does not name
Subsystem of GCA_000026225.1 (dienerlab/2026_strain_course), a genome-scale metabolic model of an organism or community that the file does not name. It holds 9 reactions and 12 genes.

1. 4-hydroxybenzaldehyde:NAD+ oxidoreductase, EC 1.2.1.28
   H2O + NAD + p-Hydroxybenzaldehyde <-> 2 H+ + NADH + 4-Hydroxybenzoate  (cytosol)
   Genes: CU928158_2_1428 or CU928158_2_1518 or CU928158_2_2914 or CU928158_2_382
   KEGG R01293; MetaNetX MNXR105209

2. Benzaldehyde:NAD+ oxidoreductase, EC 1.2.1.29
   H2O + NAD + Benzaldehyde <-> 2 H+ + NADH + Benzoate  (cytosol)
   Genes: CU928158_2_1428 or CU928158_2_1459 or CU928158_2_1518 or CU928158_2_2914 or CU928158_2_382
   KEGG R01419, R01486; MetaNetX MNXR96365

3. Phenylethylalcohol:NAD+ oxidoreductase, EC 1.1.1.1
   NAD + 2-phenylethanol <-> H+ + NADH + alpha-Tolualdehyde  (cytosol)
   Genes: CU928158_2_1405 or CU928158_2_1488 or CU928158_2_1617 or CU928158_2_1886 or CU928158_2_3405 or CU928158_2_3656 or CU928158_2_667
   KEGG R02611; MetaNetX MNXR95722

4. 4-Hydroxyphenylethanol:NAD+ oxidoreductase, EC 1.1.1.1
   NAD + Tyrosol <-> H+ + NADH + 4-Hydroxyphenylacetaldehyde  (cytosol)
   Genes: CU928158_2_1405 or CU928158_2_1488 or CU928158_2_1617 or CU928158_2_1886 or CU928158_2_3405 or CU928158_2_3656 or CU928158_2_667
   KEGG R04304; MetaNetX MNXR108795

5. p-Methylbenzaldehyde:NADP+ oxidoreductase, EC 1.2.1.28
   H2O + NADP + p-Tolualdehyde <-> 2 H+ + NADPH + Toluate  (cytosol)
   KEGG R05289; MetaNetX MNXR109459

6. Benzaldehyde dehydrogenase, EC 1.2.1.28
   H2O + NAD + p-Tolualdehyde <-> 2 H+ + NADH + Toluate  (cytosol)
   MetaNetX MNXR95031

7. rxn03934, EC 1.2.1.28
   H2O + NADP + o-Tolualdehyde <-> 2 H+ + NADPH + o-Toluate  (cytosol)
   KEGG R05663; MetaNetX MNXR109745

8. rxn03935, EC 1.2.1.28
   H2O + NADP + m-Tolualdehyde <-> 2 H+ + NADPH + m-toluate  (cytosol)
   KEGG R05664; MetaNetX MNXR109746

9. 3-hydroxybenzaldehyde:NAD+ oxidoreductase, EC 1.2.1.28
   H2O + NAD + 3-Hydroxybenzaldehyde <-> 2 H+ + NADH + 3-Hydroxybenzoate  (cytosol)
   Genes: CU928158_2_1428 or CU928158_2_1518 or CU928158_2_2914 or CU928158_2_382
   KEGG R07667; MetaNetX MNXR111262